AGORA2 Streptococcus agalactiae MRI Z1 202: genome-scale metabolic model of Streptococcus agalactiae MRI Z1 202 (version 2.01)
AGORA2 reconstructs the metabolism of human-associated microbes: drafts from KBase/ModelSEED refined with the DEMETER pipeline (Heinken et al. 2023, PMID 36658342).

The model has 2204 reactions, 1972 metabolites and 894 genes. Metabolites by compartment: cytosol 1507, extracellular space 465.

Subsystems (reactions, genes):
- Exchange/demand reaction: 479, 120
- Transport, extracellular: 473, 133
- Drug metabolism: 174, 3
- Glycerophospholipid metabolism: 134, 42
- Fatty acid synthesis: 120, 9
- Nucleotide interconversion: 66, 47
- Cell wall biosynthesis: 60, 33
- Glycolysis/gluconeogenesis: 34, 46
- Folate metabolism: 29, 29
- Xenobiotics metabolism: 27, 21
- Methionine and cysteine metabolism: 24, 32
- Pyruvate metabolism: 23, 37
- Pyrimidine synthesis: 22, 21
- Arginine and proline metabolism: 19, 24
- Pentose phosphate pathway: 19, 35
- Starch and sucrose metabolism: 19, 12
- Ubiquinone and other terpenoid-quinone biosynthesis: 18, 1
- Pentose and glucuronate interconversions: 18, 23
- Aminosugar metabolism: 18, 31
- Peptide metabolism: 18, 3
- Glycine, serine, alanine, and threonine metabolism: 17, 18
- Fructose and mannose metabolism: 16, 23
- Flavonoid, isoflavonoid, and polyphenol metabolism: 16, 12
- Purine catabolism: 14, 16
- Reactions with no subsystem: 14, 18
- NAD metabolism: 14, 17
- Vitamin B2 metabolism: 13, 15
- Histidine metabolism: 13, 6
- Pyrimidine catabolism: 12, 13
- Valine, leucine, and isoleucine metabolism: 12, 6
- Fatty acid oxidation: 11, 11
- Purine synthesis: 11, 11
- Phenylalanine metabolism: 11, 16
- CoA synthesis: 10, 11
- Vitamin B12 metabolism: 10, 0
- Thiamine metabolism: 10, 17
- Propanoate metabolism: 9, 17
- Terpenoid backbone biosynthesis: 9, 7
- Alanine and aspartate metabolism: 8, 8
- Galactose metabolism: 8, 9
- Miscellaneous: 8, 11
- Vitamin B6 metabolism: 7, 7
- Beta-alanine metabolism: 7, 11
- Heme synthesis: 7, 1
- Squalene and cholesterol synthesis: 7, 14
- Tryptophan metabolism: 6, 6
- Lysine metabolism: 6, 5
- Glutamate metabolism: 6, 6
- Glyoxylate and dicarboxylate metabolism: 6, 7
- Inositol phosphate metabolism: 6, 5
- Butanoate metabolism: 5, 10
- Sulfur metabolism: 5, 11
- Glutathione metabolism: 5, 7
- Cholesterol metabolism: 5, 4
- Urea cycle: 5, 5
- Nucleotide salvage pathway: 4, 8
- Nucleotide sugar metabolism: 4, 9
- Bile acid metabolism: 4, 7
- Tetrahydrobiopterin metabolism: 4, 4
- O-glycan degradation: 4, 1
- Vitamin A metabolism: 4, 6
- Tyrosine metabolism: 3, 7
- Geraniol degradation: 3, 5
- Fatty acid biosynthesis: 3, 1
- Benzoate degradation: 2, 3
- Zeatin biosynthesis: 2, 2
- Toluene degradation: 2, 2
- Aminobenzoate degradation: 2, 2
- Plant polysaccharide degradation: 2, 2
- N-glycan degradation: 2, 1
- Ascorbate and aldarate metabolism: 2, 4
- Biotin metabolism: 2, 5
- Atrazine degradation: 2, 4
- C5-branched dibasic acid metabolism: 2, 4
- tRNA Charging: 2, 1
- Lipopolysaccharide biosynthesis: 2, 3
- Histone phosphorylation: 2, 4
- Limonene and pinene degradation: 2, 2
- Unassigned: 2, 5
- Selenoamino acid metabolism: 2, 4
- ROS detoxification: 2, 2
- Taurine and hypotaurine metabolism: 2, 4
- Others: 2, 5
- Carbon fixation pathways in prokaryotes: 1, 1
- Steroid metabolism: 1, 1
- Biosynthesis of siderophore group nonribosomal peptides: 1, 3
- Primary amine metabolism: 1, 3
- Citric acid cycle: 1, 2
- Cyanoamino acid metabolism: 1, 3
- Oxidative phosphorylation: 1, 2
- Lipoate metabolism: 1, 2
- CoA catabolism: 1, 1
- Bile acid synthesis: 1, 3